De Novo Triacylglycerol Biosynthesis TG(20:4(5Z,8Z,11Z,14Z)/20:1(11Z)/22:2(13Z,16Z)) (SMP0024823, PW025698)

Organism: Homo sapiens
Category: Metabolic

Description
A triglyceride (TG, triacylglycerol, TAG, or triacylglyceride) is an ester derived from glycerol and three fatty acids. Triglycerides are the main constituents of body fat in humans and other animals, as well as vegetable fat. They are also present in the blood to enable the bidirectional transference of adipose fat and blood glucose from the liver, and are a major component of human skin oils. (Wikipedia) De novo biosynthesis of triglycerides is also known as the phosphatidic acid pathway, and it is mainly associated with the liver and adipose tissue. All membrane-localized enzymes are coloured dark green in the image. First, dihydroxyacetone phosphate (or glycerone phosphate) from glycolysis is used by the cytosolic enzyme glycerol-3-phosphate dehydrogenase [NAD(+)] to synthesize sn-glycerol 3-phosphate. Second, the mitochondrial outer membrane enzyme glycerol-3-phosphate acyltransferase esterifies an acyl-group to the sn-1 position of sn-glycerol 3-phosphate to form 1-acyl-sn-glycerol 3-phosphate (lysophosphatidic acid or LPA). The next three steps are localized to the endoplasmic reticulum membrane. The enzyme 1-acyl-sn-glycerol-3-phosphate acyltransferase converts LPA into phosphatidic acid (1,2-diacyl-sn-glycerol 3-phosphate) by esterifying an acyl-group to the sn-2 position of the glycerol backbone. Next, magnesium-dependent phosphatidate phosphatase catalyzes the conversion of phosphatidic acid into diacylglycerol. Last, the enzyme diacylglycerol O-acyltransferase synthesizes triacylglycerol from diacylglycerol and a fatty acyl-CoA.

Reactions and transport
1. NADH + Dihydroxyacetone phosphate + Hydrogen Ion => NAD + Glycerol 3-phosphate; catalysed by Glycerol-3-phosphate dehydrogenase [NAD(+)], cytoplasmic (GPD1)
2. Arachidonyl-CoA + Glycerol 3-phosphate => Coenzyme A + LPA(20:4(5Z,8Z,11Z,14Z)/0:0); catalysed by Glycerol-3-phosphate acyltransferase 1, mitochondrial (GPAM)
3. Gondoyl-CoA + LPA(20:4(5Z,8Z,11Z,14Z)/0:0) => Coenzyme A + PA(20:4(5Z,8Z,11Z,14Z)/20:1(11Z)); catalysed by 1-acyl-sn-glycerol-3-phosphate acyltransferase alpha (AGPAT1)
4. Water + PA(20:4(5Z,8Z,11Z,14Z)/20:1(11Z)) => DG(20:4(5Z,8Z,11Z,14Z)/20:1(11Z)/0:0) + Phosphate; catalysed by Phosphatidate phosphatase LPIN1 (LPIN1)
5. DG(20:4(5Z,8Z,11Z,14Z)/20:1(11Z)/0:0) + Docosadienoyl-CoA => Coenzyme A + TG(20:4(5Z,8Z,11Z,14Z)/20:1(11Z)/22:2(13Z,16Z)); catalysed by Diacylglycerol O-acyltransferase 1 (DGAT1)

Linked pathways
Glycolysis via Dihydroxyacetone phosphate

Proteins
Glycerol-3-phosphate acyltransferase 1, mitochondrial (GPAM, Q9HCL2); Glycerol-3-phosphate dehydrogenase [NAD(+)], cytoplasmic (GPD1, P21695); 1-acyl-sn-glycerol-3-phosphate acyltransferase alpha (AGPAT1, Q99943); Diacylglycerol O-acyltransferase 1 (DGAT1, O75907); Phosphatidate phosphatase LPIN1 (LPIN1, Q14693)

Metabolites
Arachidonyl-CoA; Coenzyme A; DG(20:4(5Z,8Z,11Z,14Z)/20:1(11Z)/0:0); Dihydroxyacetone phosphate; Docosadienoyl-CoA; Glycerol 3-phosphate; Gondoyl-CoA; Hydrogen Ion; LPA(20:4(5Z,8Z,11Z,14Z)/0:0); NAD; NADH; PA(20:4(5Z,8Z,11Z,14Z)/20:1(11Z)); Phosphate; TG(20:4(5Z,8Z,11Z,14Z)/20:1(11Z)/22:2(13Z,16Z)); Water

References
PMID 18238778, PMID 21873652, PMID 16214399, PMID 8944226, PMID 24549054, PMID 7772607, PMID 14702039, PMID 17974005